blankName (saracardoso/Metabolic_Models): Galactose metabolism
Organism: Homo sapiens
21 reactions and 29 genes.

1. MAR04130, EC 2.7.1.6
   ATP + galactose -> ADP + alpha-D-galactose-1-phosphate + H+  (cytosol)
   Genes: GALK1 or GALK2

2. MAR04131, EC 2.7.7.12
   glucose-1-phosphate + UDP-galactose <-> alpha-D-galactose-1-phosphate + UDP-glucose  (cytosol)
   Genes: GALT

3. MAR08767, EC 2.7.7.12
   alpha-D-galactose-1-phosphate + H+ + UTP -> PPi + UDP-galactose  (cytosol)
   Genes: GALT

4. MAR04128, EC 5.1.3.2
   UDP-galactose <-> UDP-glucose  (cytosol)
   Genes: GALE
   Evidence: PMID 191453, 845161

5. MAR04132, EC 2.7.7.12
   galactose-1-phosphate + UDP-glucose -> glucose-1-phosphate + UDP-galactose  (cytosol)
   Genes: GALT
   Evidence: PMID 10993714

6. MAR03944, EC 2.7.7.9
   glucose-1-phosphate + H+ + UTP -> PPi + UDP-glucose  (cytosol)
   Genes: UGP2
   Evidence: PMID 223665, 4433565, 4436332, 6318818, 6320876, 8612650

7. MAR04303, EC 3.2.1.10, 3.2.1.20, 3.2.1.48
   H2O + sucrose -> fructose + glucose  (extracellular)
   Genes: SI or GAA or GANC or MGAM
   Evidence: PMID 12055199

8. MAR04832, EC 3.2.1.23
   3-keto-beta-D-galactose + glucose -> 3-ketolactose + H2O  (extracellular)
   Genes: LCT and GLB1L and GLB1 and TMPPE
   Evidence: PMID 3109378 Closed in the default model.

9. MAR04831, EC 1.1.99.13
   lactose + NAD+ <-> 3-ketolactose + H+ + NADH  (extracellular)

10. MAR04414, EC 2.7.1.6
   ATP + galactose -> ADP + galactose-1-phosphate + H+  (cytosol)
   Genes: GALK1 or GALK2 or FAM227B
   Evidence: PMID 8908517

11. MAR04415, EC 3.2.1.23, 3.2.1.108
   H2O + lactose -> galactose + glucose  (extracellular)
   Genes: LCT and GLB1L and GLB1 and TMPPE
   Evidence: PMID 6786877 Closed in the default model.

12. MAR04416, EC 3.2.1.22, 3.2.1.23
   galactosylglycerol + H2O -> galactose + glycerol  (extracellular)
   Genes: GLA or GLB1 or RPL36A
   Evidence: PMID 3569296

13. MAR07674, EC 2.4.1.22
   glucose + UDP-galactose -> H+ + lactose + UDP  (Golgi apparatus)
   Genes: B4GALT1 or B4GALT2 or LALBA

14. MAR08761, EC 2.7.1.3
   ATP + D-tagatose -> ADP + D-tagatose-6-phosphate + H+  (cytosol)
   Genes: KHK

15. MAR04774, EC 2.7.1.11
   CDP + H+ + tagatose-1,6-bisphosphate <-> CTP + D-tagatose-6-phosphate  (cytosol)
   Genes: PFKP or PFKL or PFKM
   Evidence: PMID 131802, 1810251, 193556, 2987258, 6091737

16. MAR04775, EC 2.7.1.11
   D-tagatose-6-phosphate + ITP <-> H+ + IDP + tagatose-1,6-bisphosphate  (cytosol)
   Genes: PFKP or PFKL or PFKM
   Evidence: PMID 131802, 1810251

17. MAR08762, EC 4.1.2.13
   D-tagatose-6-phosphate <-> DHAP + glyceraldehyde  (cytosol)
   Genes: ALDOC or ALDOB or ALDOA or LOC112694756

18. D-Tagatose 1-Phosphate D-Glyceraldehyde-3-Phosphate-Lyase (MAR01038), EC 4.1.2.13
   D-Tagatose 1-Phosphate <-> DHAP + glyceraldehyde  (cytosol)
   Genes: ALDOB
   Evidence: PMID 2996495, 6284103, 6298387

19. MAR08764, EC 3.2.1.108
   H2O + lactose -> galactose + glucose  (lysosome)
   Genes: LCT Closed in the default model.

20. MAR08766, EC 1.1.1.21
   galactose + H+ + NADPH <-> galactitol + NADP+  (cytosol)
   Genes: AKR1B1 or AKR1B10

21. Ketohexokinase (D-Tagatose) (MAR01472), EC 2.7.1.3
   ATP + D-tagatose -> ADP + H+ + D-Tagatose 1-Phosphate  (cytosol)
   Genes: KHK
   Evidence: PMID 2996495, 6284103, 6298387

Genes: UGP2, GALE, GALK1, GALK2, GALT, SI, GAA, GANC, MGAM, FAM227B, LCT, GLB1L, GLB1, TMPPE, GLA, RPL36A, PFKP, PFKL, PFKM, B4GALT1, B4GALT2, LALBA, KHK, ALDOC, ALDOB, ALDOA, LOC112694756, AKR1B1, AKR1B10